Pentose phosphate pathway in an organism or community that the file does not name
Subsystem of Model Exported from COBRA Toolbox (emilpaulitz/PCM), a genome-scale metabolic model of an organism or community that the file does not name. It holds 8 reactions and 4 genes.

1. 6-Phosphogluconolactonase (6PGL_h), EC 3.1.1.31
   H2O, water + Glucono-delta-lactone-6-phosphate => H+, proton + 6-Phospho-D-gluconate  (chloroplast)
   Genes: ATBur_0_5G31220

2. ATP:D-fructose-6-phosphate 1-phosphotransferase (R00756), EC 2.7.1.11
   Adenosine 5-triphosphate + H+, proton + D-Fructose 6-phosphate => Adenosine 5-diphosphate + Fructose 1,6-bisphosphate  (chloroplast)
   Genes: ATBur_0_2G22030 or ATBur_0_5G60320

3. D-Ribose 1,5-phosphomutase (R01057), EC 5.4.2.2
   alpha-D-Ribose 1-phosphate <=> 2 H+, proton + D-Ribose 5-phosphate  (chloroplast)
   Genes: At5g51820

4. D-glyceraldehyde 3-phosphate:NADP+ oxidoreductase (R01058), EC 1.2.1.9, 1.2.1.90
   H2O, water + NADP+ + Glyceraldehyde 3-phosphate => NADPH + 2 H+, proton + 3-Phosphoglycerate  (chloroplast)
   Note: Imported from aragem model, gpr from Uniprot

5. beta-D-glucose:NAD+ 1-oxoreductase (R01520), EC 1.1.1.47
   NAD+ + beta-D-Glucose => NADH + H+, proton + D-Glucono-1,5-lactone  (chloroplast)
   Note: Evidence and GPR from Uniprot or BRENDA

6. D-glucono-1,5-lactone lactonohydrolase (R01519), EC 3.1.1.17
   H2O, water + D-Glucono-1,5-lactone => D-Gluconic acid  (chloroplast)
   Note: Evidence and GPR from Uniprot or BRENDA

7. ATP:D-gluconate 6-phosphotransferase (R01737), EC 2.7.1.12
   Adenosine 5-triphosphate + D-Gluconic acid => Adenosine 5-diphosphate + 2 H+, proton + 6-Phospho-D-gluconate  (chloroplast)
   Note: Evidence and GPR from Uniprot or BRENDA

8. beta-D-glucose:NADP+ 1-oxoreductase (R01521), EC 1.1.1.47
   NADP+ + beta-D-Glucose => NADPH + H+, proton + D-Glucono-1,5-lactone  (chloroplast)
   Note: Evidence and GPR from Uniprot or BRENDA

Genes: ATBur_0_2G22030, ATBur_0_5G60320, ATBur_0_5G31220, At5g51820